One subsystem of 1496.6008.PATRIC.KEGGprot.bhi (csbl/cdifficile_diet_interactions), a genome-scale metabolic model of an organism or community that the file does not name: 15 reactions and 29 genes.
The model file names no subsystems; reactions are grouped by the subsystem or pathway that their identifiers have in BiGG, VMH, KEGG or MetaCyc, so a group may be only a fragment of its pathway.
Identifiers like cdf:CD630_01740 are KEGG genes, often of other species, which seem to stand in for this genome's matching genes.

reaction | equation | compartment | EC | gene rule | PMID
carbon-monoxide,water:ferredoxin oxidoreductase | CO2 + 3 H+ + Reducedferredoxin <=> CO + H2O + Oxidizedferredoxin | cytosol | 1.2.7.4 | cdf:CD630_01740 or cdf:CD630_07160 or cdf:CD630_01750 or tfr:BR63_06570 or dhy:DESAM_22496 | -
Carbon Monoxide Dehydrogenase/Acetyl-Coa Synthase (Codh/Acs) | 5-Methyl-H4MPT + CoA + CO => Acetyl-CoA + H+ + H4MPT | cytosol | 1.2.7.4, 1.2.99.2, 2.1.1.- | cdf:CD630_07260 or cdf:CD630_07250 | -
5,10-methylenetetrahydromethanopterin:glycine hydroxymethyltransferase | H4MPT + L-Serine <=> 5,10-Methylenetetrahydromethanopterin + H2O + Glycine | cytosol | 2.1.2.-, 2.1.2.1 | cdf:CD630_28340 or cdf:CD630_27260 | -
rxn07849 | Formylmethanofuran + H2O <=> Methanofuran + Formate | cytosol | 1.2.99.5 | dth:DICTH_1969 or pdc:CDIF630_00293 or dfl:DFE_1350 | -
Formate dehydrogenase (NADP+) | NADP + Formate => NADPH + CO2 | cytosol | 1.17.1.10, 1.2.1.43 | psel:GM415_12865 or chy:CHY_0733 | -
Coenzyme B:coenzyme M:methanophenazine oxidoreductase | CoM-S-S-CoB + Dihydromethanophenazine <=> HTP + Methanophenazine + CoM | cytosol | 1.8.98.1 | mhaz:BHR79_08975 | -
dimethylamine:5-hydroxybenzimidazolylcobamide Co-methyltransferase | (CH3)2NH + CoM <=> Methyl CoM + Methanamine | cytosol | 2.1.1.249 | psor:RSJ16_09065 | -
Methylamine:L-glutamate N-methyltransferase | Methanamine + L-Glutamate <=> N-Methyl-L-glutamate + NH3 | cytosol | 2.1.1.21 | pdc:CDIF630_00947 | -
Fructose-Bisphosphate Aldolase, Putative | Glycerone-phosphate + Glyceraldehyde3-phosphate <=> D-fructose-1,6-bisphosphate | cytosol | 4.1.2.13 | cdc:CD196_0388 or cdc:CD196_2932 | -
Phosphofructokinase | ATP + D-fructose-6-phosphate <=> D-fructose-1,6-bisphosphate + ADP + H+ | cytosol | 2.7.1.11 | cdf:CD630_31100 or pdc:CDIF630_03359 or cdf:CD630_33950 | -
Fructose-1,6-Bisphosphatase, Putative / D-Fructose-1,6-Bisphosphate 1-Phosphohydrolase, Putative / Fbpase, Putative | H2O + D-fructose-1,6-bisphosphate <=> Phosphate + D-fructose-6-phosphate | cytosol | 3.1.3.11 | cdf:CD630_11910 | -
D-Arabino-Hex-3-Ulose-6-Phosphate Isomerase | D-arabino-6-Phospho-hex-3-ulose <=> D-fructose-6-phosphate | cytosol | 5.3.1.27 | ast:Asulf_00165 or mfv:Mfer_1158 | -
(2S)-Lactyl-2-Diphospho-5'-Guanosine:7,8-Didemethyl-8-Hydroxy-5-Deazariboflavin Lactylphosphotransferase | 7,8-didemethyl-8-hydroxy-5-deazariboflavin + lactyl-(2)-diphospho-(5')-guanosine => 10-[(2S,3S,4R)-5-{[(1S)-1-carboxylatoethyl phosphonato]oxy}-2,3,4-trihydroxypentyl]-8-hydroxy- 2,4-dioxo-2H,3H,4H,10H-pyrimido[4,5-b]quinolin-3-ide + H+ + GMP | cytosol | 2.7.8.28 | mfv:Mfer_0319 | -
L-glutamate:coenzyme F420-0 ligase (GDP-forming) | 10-[(2S,3S,4R)-5-{[(1S)-1-carboxylatoethyl phosphonato]oxy}-2,3,4-trihydroxypentyl]-8-hydroxy- 2,4-dioxo-2H,3H,4H,10H-pyrimido[4,5-b]quinolin-3-ide + L-Glutamate + GTP => Coenzyme F420-1 + Phosphate + GDP + H+ | cytosol | 6.3.2.31 | kbs:EPA93_18905 or rxy:Rxyl_0973 or mst:Msp_1402 | -
L-glutamate:coenzyme F420-1 ligase (GDP-forming) | Coenzyme F420-1 + L-Glutamate + GTP => GDP + Coenzyme F420 + Phosphate + H+ | cytosol | 6.3.2.34 | kbs:EPA93_18905 or rxy:Rxyl_0973 or mst:Msp_1402 | -

Genes: cdf:CD630_01740, cdf:CD630_07160, cdf:CD630_01750, tfr:BR63_06570, dhy:DESAM_22496, kbs:EPA93_18905, rxy:Rxyl_0973, mst:Msp_1402, dth:DICTH_1969, pdc:CDIF630_00293, dfl:DFE_1350, cdf:CD630_28340, cdf:CD630_27260, mhaz:BHR79_08975, cdf:CD630_31100, pdc:CDIF630_03359, cdf:CD630_33950, cdc:CD196_0388, cdc:CD196_2932, cdf:CD630_11910, mfv:Mfer_0319, psel:GM415_12865, chy:CHY_0733, cdf:CD630_07260, cdf:CD630_07250, pdc:CDIF630_00947, ast:Asulf_00165, mfv:Mfer_1158, psor:RSJ16_09065

Subsystem: Methane metabolism